Lactobacillus_coryniformis_subsp_coryniformis_CECT_5711 (opencobra/cobratoolbox): Pyruvate metabolism
Organism: Loigolactobacillus coryniformis
18 reactions and 35 genes.

reaction | equation | compartment | EC | gene rule | PMID
ALCD19: alcohol dehydrogenase (glycerol) | proton + Nicotinamide adenine dinucleotide - reduced + D-Glyceraldehyde <=> Nicotinamide adenine dinucleotide + Glycerol | cytosol | 1.1.1.21, 1.1.1.72 | g.25201.CDS.1895 or g.25201.CDS.1185 or g.25201.CDS.67 or g.25201.CDS.2814 or g.25201.CDS.2043 or g.25201.CDS.1462 | -
DHAPT: Dihydroxyacetone phosphotransferase | Phosphoenolpyruvate + glycerone => pyruvate + Dihydroxyacetone phosphate | cytosol | 2.7.1.121 | (g.25201.CDS.352 or g.25201.CDS.299) or (g.25201.CDS.299 or g.25201.CDS.352) or g.25201.CDS.949 or g.25201.CDS.50 | -
MGSA: methylglyoxal synthase | Dihydroxyacetone phosphate => hydrogenphosphate + methylglyoxal | cytosol | 4.2.3.3 | g.25201.CDS.909 | -
LGTHL: lactoylglutathione lyase | Reduced glutathione + methylglyoxal => (R)-S-lactoylglutathionate(1-) | cytosol | 4.4.1.5 | g.25201.CDS.2655 | -
LDH_D: D-lactate dehydrogenase | Nicotinamide adenine dinucleotide + (R)-lactate <=> proton + Nicotinamide adenine dinucleotide - reduced + pyruvate | cytosol | 1.1.1.28 | (g.25201.CDS.2020 or g.25201.CDS.323 or g.25201.CDS.1787) or (g.25201.CDS.2020 or g.25201.CDS.323 or g.25201.CDS.1787) | -
L_LACDr: L-Lactate dehydrogenase, reversible | 2 Ferricytochrome c + (S)-lactate <=> 2 proton + pyruvate + 2 Ferrocytochrome C | cytosol | - | g.25201.CDS.2346 or g.25201.CDS.2237 or g.25201.CDS.2593 or g.25201.CDS.2286 | -
PFL: pyruvate formate lyase | Coenzyme A + pyruvate => Acetyl-CoA + Formate | cytosol | 2.3.1.54 | (g.25201.CDS.1826 or g.25201.CDS.428) or (g.25201.CDS.587 or g.25201.CDS.1450) | -
ACALD: acetaldehyde dehydrogenase (acetylating) | Nicotinamide adenine dinucleotide + Coenzyme A + acetaldehyde <=> proton + Nicotinamide adenine dinucleotide - reduced + Acetyl-CoA | cytosol | 1.2.1.10 | g.25201.CDS.2814 | -
ACCOACL: Acetyl-CoA:carbon-dioxide ligase (ADP-forming) | Acetyl-CoA + Carboxybiotin-carboxyl-carrier protein => Holocarboxylase (biotin covalent bound to Lys residue of apoC) + Malonyl-CoA | cytosol | - | g.25201.CDS.427 and (g.25201.CDS.2204 or g.25201.CDS.137) | -
PTAr: phosphotransacetylase | Acetyl-CoA + hydrogenphosphate <=> Coenzyme A + Acetyl phosphate | cytosol | 2.3.1.8 | g.25201.CDS.862 | -
ACKr: acetate kinase | ATP + acetate <=> ADP + Acetyl phosphate | cytosol | 2.7.2.1, 2.7.2.15 | g.25201.CDS.2268 or g.25201.CDS.676 or g.25201.CDS.1855 or g.25201.CDS.6 | -
ACYP_2: acylphosphatase (2) | Water + Acetyl phosphate => proton + hydrogenphosphate + acetate | cytosol | 3.6.1.7 | g.25201.CDS.2314 | -
PYROX: pyruvate oxidase | proton + hydrogenphosphate + pyruvate + O2 => carbon dioxide + Acetyl phosphate + Hydrogen peroxide | cytosol | - | g.25201.CDS.1637 or g.25201.CDS.2410 | -
D_LACD: D-Lactate dehydrogenase irreversible | 2 Ferricytochrome c + (R)-lactate => 2 proton + pyruvate + 2 Ferrocytochrome C | cytosol | - | g.25201.CDS.1787 or g.25201.CDS.323 or g.25201.CDS.2020 | -
LACLi: S lactate acetaldehyde lyase formate forming, irreversible | (S)-lactate => acetaldehyde + Formate | cytosol | - | g.25201.CDS.885 | -
LDH_D2: D-lactate dehydrogenase | Ubiquinone-8 + (R)-lactate => pyruvate + Ubiquinol-8 | cytosol | - | g.25201.CDS.1787 or g.25201.CDS.2020 or g.25201.CDS.323 | -
L_LACD2: L-Lactate dehydrogenase (ubiquinone) | Ubiquinone-8 + (S)-lactate => pyruvate + Ubiquinol-8 | cytosol | 1.1.2.3 | g.25201.CDS.2346 or g.25201.CDS.2237 or g.25201.CDS.2593 or g.25201.CDS.2286 | -
L_LACD3: L-Lactate dehydrogenase (menaquinone) | Menaquinone 8 + (S)-lactate => pyruvate + Menaquinol 8 | cytosol | 1.1.2.3 | g.25201.CDS.2237 or g.25201.CDS.2593 or g.25201.CDS.2286 or g.25201.CDS.2346 | -